iCN718 strain model 470.1295: Lysine degradation
Organism: Acinetobacter baumannii strain 470.1295
5 reactions and 4 genes.

1. OGDE1
   2 Oxoadipate + Lipoamide C8H15NOS2 → S-Glutaryldihydrolipoamide + CO2  (cytosol)
   Genes: ABAYE0780

2. Glutaryl CoAdihydrolipoamide S succinyltransferase (GLCOASYNT), EC 2.3.1.61
   S-Glutaryldihydrolipoamide + Coenzyme A ⇌ Dihydrolipoamide C8H17NOS2 + Glutaryl-CoA mitochondria  (cytosol)
   Genes: ABAYE0781

3. GCDH
   Glutaryl-CoA mitochondria ⇌ Crotonoyl-CoA + CO2  (cytosol)
   Genes: ABAYE3097

4. ABSD
   L-Lysine + Nicotinamide adenine dinucleotide phosphate - reduced + O2 ⇌ Nicotinamide adenine dinucleotide phosphate + Nhlys  (cytosol)
   Genes: ABAYE1094

5. ALDH_1
   H2O + (S)-Methylmalonate semialdehyde + Nicotinamide adenine dinucleotide ⇌ 2 H+ + Methylmalonate + Nicotinamide adenine dinucleotide - reduced  (cytosol)

Genes: ABAYE0780, ABAYE0781, ABAYE3097, ABAYE1094